Cardiolipin Biosynthesis CL(i-12:0/a-13:0/i-20:0/i-16:0)[rac] (SMP0357321)

Organism: Homo sapiens
Category: Metabolite Pathway / Metabolic

Description
Cardiolipin (CL) is an important component of the inner mitochondrial membrane where it constitutes about 20% of the total lipid composition. It is essential for the optimal function of numerous enzymes that are involved in mitochondrial energy metabolism (Wikipedia). Cardiolipin biosynthesis occurs mainly in the mitochondria, but there also exists an alternative synthesis route for CDP-diacylglycerol that takes place in the endoplasmic reticulum. This second route may supplement this pathway. All membrane-localized enzymes are coloured dark green in the image. First, dihydroxyacetone phosphate (or glycerone phosphate) from glycolysis is used by the cytosolic enzyme glycerol-3-phosphate dehydrogenase [NAD(+)] to synthesize sn-glycerol 3-phosphate. Second, the mitochondrial outer membrane enzyme glycerol-3-phosphate acyltransferase esterifies an acyl-group to the sn-1 position of sn-glycerol 3-phosphate to form 1-acyl-sn-glycerol 3-phosphate (lysophosphatidic acid or LPA). Third, the enzyme 1-acyl-sn-glycerol-3-phosphate acyltransferase converts LPA into phosphatidic acid (PA or 1,2-diacyl-sn-glycerol 3-phosphate) by esterifying an acyl-group to the sn-2 position of the glycerol backbone. PA is then transferred to the inner mitochondrial membrane to continue cardiolipin synthesis. Fourth, magnesium-dependent phosphatidate cytidylyltransferase catalyzes the conversion of PA into CDP-diacylglycerol. Fifth, CDP-diacylglycerol--glycerol-3-phosphate 3-phosphatidyltransferase synthesizes phosphatidylglycerophosphate (PGP). Sixth, phosphatidylglycerophosphatase and protein-tyrosine phosphatase dephosphorylates PGP to form phosphatidylglycerol (PG). Last, cardiolipin synthase catalyzes the synthesis of cardiolipin by transferring a phosphatidyl group from a second CDP-diacylglycerol to PG. It requires a divalent metal cation cofactor.

Reactions among these elements
1. Dihydroxyacetone phosphate + NADH => Glycerol 3-phosphate + NAD; enzyme: Glycerol-3-phosphate dehydrogenase [NAD(+)], cytoplasmic (GPD1)
2. Isododecanoyl-CoA + Glycerol 3-phosphate => Coenzyme A + LysoPA(i-12:0/0:0); enzyme: Glycerol-3-phosphate acyltransferase (GPAM)
3. LysoPA(i-12:0/0:0) + Anteisotridecanoyl-CoA => PA(i-12:0/a-13:0) + Coenzyme A; enzyme: 1-Acyl-sn-glycerol-3-phosphate acyltransferase epsilon (AGPAT5)
4. Cytidine triphosphate + PA(i-12:0/a-13:0) => Pyrophosphate + CDP-DG(i-12:0/a-13:0); enzyme: Phosphatidate cytidylyltransferase 2 (CDS2)
5. CDP-DG(i-12:0/a-13:0) + Glycerol 3-phosphate => PGP(i-12:0/a-13:0) + Cytidine monophosphate; enzyme: CDP-diacylglycerol--glycerol-3-phosphate 3-phosphatidyltransferase, mitochondrial (PGS1)

Proteins
Glycerol-3-phosphate dehydrogenase [NAD(+)], cytoplasmic (GPD1, P21695); 1-Acyl-sn-glycerol-3-phosphate acyltransferase epsilon (AGPAT5, Q9NUQ2); Phosphatidate cytidylyltransferase 2 (CDS2, O95674); CDP-diacylglycerol--glycerol-3-phosphate 3-phosphatidyltransferase, mitochondrial (PGS1, Q32NB8); Phosphatidylglycerophosphatase and protein-tyrosine phosphatase 1 (PTPMT1, Q8WUK0); Cardiolipin synthase (CRLS1, Q9UJA2); Glycerol-3-phosphate acyltransferase

Genes in the diagram
GPAM

Metabolites
Anteisotridecanoyl-CoA; CDP-DG(i-12:0/a-13:0); CDP-DG(i-20:0/i-16:0); Coenzyme A; Cytidine monophosphate; Cytidine triphosphate; Dihydroxyacetone phosphate; Glycerol 3-phosphate; Hydrogen Ion; Isododecanoyl-CoA; LysoPA(i-12:0/0:0); NAD; NADH; PA(i-12:0/a-13:0); PG(16:0/16:0); PGP(i-12:0/a-13:0); Phosphate; Pyrophosphate; Water

References
PMID 16678169, PMID 21173190, PMID 22409430, PMID 18238778, PMID 16460752, PMID 24549054, PMID 7772607, PMID 14702039, PMID 17974005